# Nitrogen cycle - Thauera chlorobenzoica
KEGG pathway tcl01310
Organism: Thauera chlorobenzoica (Prokaryotes > Bacteria > Betaproteobacteria > Thauera)
Projected from a reference pathway through KEGG orthologs, so not all of it need apply to this organism.
Class: Pathway map

[Denitrification, nitrate => nitrogen (module M00529, complete in this genome)]
(1) Nitrate => Nitrite. Nitrite + Acceptor + H2O <=> Nitrate + Reduced acceptor (R00798, EC 1.7.99.-). Catalysed by nitrate reductase / nitrite oxidoreductase, alpha subunit: Tchl_2559; nitrate reductase / nitrite oxidoreductase, beta subunit: Tchl_2560; assimilatory nitrate reductase catalytic subunit: Tchl_0974; nitrate reductase gamma subunit: Tchl_2562.
(2) Nitrite => Nitric oxide. Nitric oxide + H2O + Ferricytochrome c <=> Nitrite + Ferrocytochrome c + H+ (R00783, EC 1.7.2.1). Catalysed by nitrite reductase (NO-forming) / hydroxylamine reductase: Tchl_2591. Alternatively: Nitric oxide + H2O + Oxidized azurin <=> Nitrite + Reduced azurin + H+ (R00785, EC 1.7.2.1). Catalysed by nitrite reductase (NO-forming) / hydroxylamine reductase: Tchl_2591.
(3) Nitric oxide => Nitrous oxide. 2 Nitric oxide + 2 Ferrocytochrome c + 2 H+ <=> Nitrous oxide + 2 Ferricytochrome c + H2O (R00294, EC 1.7.2.5). Catalysed by nitric oxide reductase subunit C: Tchl_2612; nitric oxide reductase subunit B: Tchl_2611.
(4) Nitrous oxide => Nitrogen. Nitrogen + 2 Ferricytochrome c + H2O <=> Nitrous oxide + 2 Ferrocytochrome c + 2 H+ (R02804, EC 1.7.2.4). Catalysed by nitrous-oxide reductase: Tchl_0565.

[Dissimilatory nitrate reduction, nitrate => ammonia (module M00530, partly present)]
(1) Nitrate => Nitrite. Reaction R00798 (Tchl_2559, Tchl_2560, Tchl_0974, Tchl_2562), as in step 1 of module M00529. Alternatively: Nitrate + Hydroquinone <=> Nitrite + Quinone + H2O (R09497, EC 1.7.5.1). Catalysed by nitrate reductase / nitrite oxidoreductase, alpha subunit: Tchl_2559; nitrate reductase / nitrite oxidoreductase, beta subunit: Tchl_2560; nitrate reductase gamma subunit: Tchl_2562.
(2) Nitrite => Ammonia. Ammonia + 3 NAD+ + 2 H2O <=> Nitrite + 3 NADH + 3 H+ (R00787, EC 1.7.1.4). Catalysed by nitrite reductase [NAD(P)H] small subunit: Tchl_0971; nitrite reductase [NAD(P)H] large subunit: Tchl_0970.

[Modules complete in this genome]
* Denitrification, nitrate => nitrogen (M00529)
* Assimilatory nitrate reduction, nitrate => ammonia (M00531)
